One subsystem of 570508.6 (emmamglass/PATHGENN), a genome-scale metabolic model of Helicobacter pylori P12: 42 reactions and 34 genes.
The model file names no subsystems; reactions are grouped by the subsystem or pathway that their identifiers have in BiGG, VMH, KEGG or MetaCyc, so a group may be only a fragment of its pathway.
Identifiers like hsd:SD1D_2073 are KEGG genes, often of other species, which seem to stand in for this genome's matching genes.

reaction | equation | compartment | EC | gene rule | PMID
5'-Nucleotidase (Dcmp) | dCMP + H2O → Deoxycytidine + Phosphate | cytosol | 3.1.3.-, 3.1.3.5 | hsd:SD1D_2073 or hpp:HPP12_0927 or tnr:Thena_1171 | -
Deoxycytidine aminohydrolase | H2O + H+ + Deoxycytidine ⇌ NH3 + Deoxyuridine | cytosol | 3.5.4.14, 3.5.4.5 | dau:Daud_2046 | -
deoxyuridine:orthophosphate 2-deoxy-D-ribosyltransferase | Phosphate + Deoxyuridine ⇌ Uracil + deoxyribose-1-phosphate | cytosol | 2.4.2.1, 2.4.2.23, 2.4.2.3 | grl:LPB144_01320 or hpp:HPP12_1143 | -
ATP:deoxyuridine 5'-phosphotransferase | ATP + Deoxyuridine ⇌ ADP + H+ + dUMP | cytosol | 2.7.1.21 | - | -
5'-Nucleotidase (Dump) | H2O + dUMP → Deoxyuridine + Phosphate | cytosol | 3.1.3.5 | hsd:SD1D_2073 or hpp:HPP12_0927 or tnr:Thena_1171 | -
ATP:dUMP phosphotransferase | ATP + H+ + dUMP ⇌ ADP + dUDP | cytosol | 2.7.4.4, 2.7.4.9 | hpp:HPP12_1452 | -
2'-Deoxyuridine 5'-diphosphate:oxidized-thioredoxin | UDP + trdrd ⇌ dUDP + H2O + trdox | cytosol | 1.17.4.1 | hpp:HPP12_1056 or hpp:HPP12_0691 | -
Dudp Phosphotransferase | ATP + dUDP ⇌ ADP + dUTP | cytosol | 2.7.4.6 | hpp:HPP12_0199 | -
Dutp Pyrophosphatase | dUTP + H2O → dUMP + PPi + 2 H+ | cytosol | 3.6.1.19, 3.6.1.23 | hhm:BN341_17700 or hpa:HPAG1_0848 | -
5,10-Methylenetetrahydrofolate,Nadph:Dump C-Methyltransferase | 5-10-Methylenetetrahydrofolate + dUMP + FADH2 ⇌ FAD + Tetrahydrofolate + dTMP | cytosol | 2.1.1.148 | hpp:HPP12_1507 | -
5'-nucleotidase (dTMP) | dTMP + H2O → Thymidine + Phosphate | cytosol | 3.1.3.35, 3.1.3.5 | hsd:SD1D_2073 or hpp:HPP12_0927 or tnr:Thena_1171 | -
Thymidylate Kinase | ATP + H+ + dTMP ⇌ dTDP + ADP | cytosol | 2.7.4.12, 2.7.4.13, 2.7.4.9 | hpp:HPP12_1452 | -
Dtdp Phosphotransferase | ATP + dTDP ⇌ TTP + ADP | cytosol | 2.7.4.6 | hpp:HPP12_0199 | -
Dctp Deaminase | H2O + H+ + dCTP ⇌ NH3 + dUTP | cytosol | 3.5.4.13 | heo:C694_01890 | -
Thioredoxin Reductase (Nadph) | trdox + NADPH + H+ ⇌ trdrd + NADP | cytosol | 1.6.4.5, 1.8.1.9 | tsh:Tsac_0928 or hpp:HPP12_1130 or mhad:B586_16720 or hpp:HPP12_0832 | -
2'-Deoxycytidine diphosphate:oxidized-thioredoxin 2'-oxidoreductase | CDP + trdrd ⇌ dCDP + H2O + trdox | cytosol | 1.17.4.1 | hpp:HPP12_1056 or hpp:HPP12_0691 | -
Dcdp Phosphotransferase | ATP + dCDP ⇌ dCTP + ADP | cytosol | 2.7.4.6 | hpp:HPP12_0199 | -
Beta-ureidopropionase | 3-Ureidopropanoate + H2O + 2 H+ → beta-Alanine + CO2 + NH3 | cytosol | 3.5.1.6 | hhe:HH_1352 | -
3-Ureidoisobutyrate amidohydrolase | 3-Ureidoisobutyrate + H2O + 2 H+ → L-3-Amino-isobutyrate + CO2 + NH3 | cytosol | 3.5.1.6 | hhe:HH_1352 | -
3-Hydroxypropionate:Nadp+ Oxidoreductase | Hydracrylic acid + NADP ⇌ 3-Oxopropanoate + NADPH + H+ | cytosol | 1.1.1.-, 1.1.1.298 | hpp:HPP12_1062 | -
CARBPSYN-RXN | H2O + 2 ATP + L-Glutamine + H2CO3 → Carbamoylphosphate + 2 ADP + Phosphate + L-Glutamate + 2 H+ | cytosol | 6.3.5.5 | hpp:HPP12_0916 or hpp:HPP12_1203 or haxi:HAALTHF_04080n | -
ASPCARBTRANS-RXN | L-Aspartate + Carbamoylphosphate → Phosphate + H+ + N-Carbamoyl-L-aspartate | cytosol | 2.1.3.2 | hpp:HPP12_0360 | -
Dihydroorotase | N-Carbamoyl-L-aspartate + H+ ⇌ S-Dihydroorotate + H2O | cytosol | 3.5.2.3 | hpp:HPP12_0265 or hpp:HPP12_0587 | -
(S)-dihydroorotate:quinone oxidoreductase | Chinone + S-Dihydroorotate ⇌ Orotate + Quinol | cytosol | 1.3.5.2 | hpp:HPP12_0432 | -
OPRT | PPi + H+ + Orotidylic acid ⇌ PRPP + Orotate | cytosol | 2.4.2.10 | hpp:HPP12_1223 | -
ODCase | Orotidylic acid + H+ → CO2 + UMP | cytosol | 4.1.1.23 | hpp:HPP12_0005 | -
Ump Kinase | UMP + ATP + H+ ⇌ ADP + UDP | cytosol | 2.7.4.14, 2.7.4.22, 2.7.4.4 | hpp:HPP12_0786 | -
Rxnqt-4150 | H2O + UMP → Phosphate + Uridine | cytosol | 3.1.3.5 | hpp:HPP12_0927 or tnr:Thena_1171 | -
Cytidine Deaminase | Cytidine + H2O + H+ ⇌ Uridine + NH3 | cytosol | 3.5.4.5 | dau:Daud_2046 | -
Cytidine-5'-Monophosphate Phosphohydrolase | H2O + CMP → Phosphate + Cytidine | cytosol | 3.1.3.5, 3.1.3.91 | hpp:HPP12_0927 or tnr:Thena_1171 | -
5-Methylcytosine aminohydrolase | 5-Methylcytosine + H2O + H+ ⇌ Thymine + NH3 | cytosol | 3.5.4.1 | loki:Lokiarch_40350 | -
Cytosine aminohydrolase | Cytosine + H2O + H+ → NH3 + Uracil | cytosol | 3.5.4.1 | loki:Lokiarch_40350 | -
ATP:UDP phosphotransferase | ATP + UDP ⇌ ADP + UTP | cytosol | 2.7.4.6 | hpp:HPP12_0199 | -
CTP synthase | UTP + H2O + ATP + L-Glutamine → ADP + Phosphate + L-Glutamate + CTP + 2 H+ | cytosol | 6.3.4.2 | hhm:BN341_18130 or hpp:HPP12_0343 | -
ATP:CDP phosphotransferase | ATP + CDP ⇌ ADP + CTP | cytosol | 2.7.4.6 | hpp:HPP12_0199 | -
CTP aminohydrolase | H2O + CTP + H+ ⇌ NH3 + UTP | cytosol | 3.5.4.13 | heo:C694_01890 | -
Utp:Ammonia Ligase (Adp-Forming) | ATP + NH3 + UTP → ADP + Phosphate + CTP + 2 H+ | cytosol | 6.3.4.2 | hhm:BN341_18130 or hpp:HPP12_0343 | -
Atp:2'-Deoxy-5-Hydroxymethylcytidine-5'-Diphosphate Phosphotransferase | 2'-Deoxy-5-hydroxymethylcytidine-5'-diphosphate + ATP ⇌ 2'-Deoxy-5-hydroxymethylcytidine-5'-triphosphate + ADP | cytosol | 2.7.4.6 | hpp:HPP12_0199 | -
2',3'-Cyclic UMP 3'-nucleotidohydrolase | 2',3'-Cyclic UMP + H2O ⇌ 3'-UMP + H+ | cytosol | 3.1.4.16 | hpp:HPP12_0106 | -
3'-nucleotidase (3'-UMP) | H2O + 3'-UMP → Phosphate + Uridine | cytosol | 3.1.3.6 | hpp:HPP12_0106 | -
2',3'-Cyclic CMP 3'-nucleotidohydrolase | 2',3'-Cyclic CMP + H2O ⇌ 3'-CMP + H+ | cytosol | 3.1.4.16 | hpp:HPP12_0106 | -
3'-nucleotidase (3'-cMP) | H2O + 3'-CMP → Phosphate + Cytidine | cytosol | 3.1.3.6 | hpp:HPP12_0106 | -

Genes: hhm:BN341_17700, hpa:HPAG1_0848, hsd:SD1D_2073, hpp:HPP12_0927, tnr:Thena_1171, tsh:Tsac_0928, hpp:HPP12_1130, mhad:B586_16720, hpp:HPP12_0832, hhe:HH_1352, hhm:BN341_18130, hpp:HPP12_0343, hpp:HPP12_1062, hpp:HPP12_0916, hpp:HPP12_1203, haxi:HAALTHF_04080n, hpp:HPP12_0786, hpp:HPP12_0265, hpp:HPP12_0587, hpp:HPP12_1056, hpp:HPP12_0691, hpp:HPP12_1452, hpp:HPP12_0005, dau:Daud_2046, hpp:HPP12_0432, grl:LPB144_01320, hpp:HPP12_1143, loki:Lokiarch_40350, hpp:HPP12_1507, hpp:HPP12_1223, hpp:HPP12_0199, hpp:HPP12_0106, heo:C694_01890, hpp:HPP12_0360

Subsystem: Pyrimidine metabolism